Organism: Acinetobacter junii SH205
Category: Metabolite Pathway / Metabolic
Propagated by homology from SMP0000925

## Description
The biosynthesis of folic acid begins as a product of purine nucleotides de novo biosynthesis pathway. Purine nucleotides are involved in a reaction with water through a GTP cyclohydrolase 1 protein complex, resulting in a hydrogen ion, formic acid and 7,8-dihydroneopterin 3-triphosphate. The latter compound is dephosphorylated through a dihydroneopterin triphosphate pyrophosphohydrolase resulting in the release of a pyrophosphate, hydrogen ion and 7,8-dihydroneopterin 3-phosphate. The latter product reacts with water spontaneously resulting in the release of a phosphate and a 7,8 -dihydroneopterin. 7,8 -dihydroneopterin reacts with a dihydroneopterin aldolase, releasing a glycoaldehyde and 6-hydroxymethyl-7,9-dihydropterin. Continuing, 6-hydroxymethyl-7,9-dihydropterin is phosphorylated with a ATP-driven 6-hydroxymethyl-7,8-dihydropterin pyrophosphokinase resulting in a (2-amino-4-hydroxy-7,8-dihydropteridin-6-yl)methyl diphosphate. Chorismate is metabolized by reacting with L-glutamine through a 4-amino-4-deoxychorismate synthase resulting in L-glutamic acid and 4-amino-4-deoxychorismate. The latter product is then catalyzed via an aminodeoxychorismate lyase resulting in pyruvic acid, hydrogen ion and p-aminobenzoic acid. (2-amino-4-hydroxy-7,8-dihydropteridin-6-yl)methyl diphosphate and p-aminobenzoic acid react with the help of a dihydropteroate synthase resulting in pyrophosphate and 7,8-dihydropteroic acid. This compound then reacts with L-glutamic acid through an ATP driven bifunctional folylpolyglutamate synthease / dihydrofolate synthease resulting in a 7,8-dihydrofolate monoglutamate. 7,8-dihydrofolate monoglutamate is then reduced via a NADPH mediated dihydrofolate reductase resulting in a tetrahydrofate which will continue and become a metabolite of the folate pathway

Pathway: Folate Biosynthesis (SMP0430278)